One subsystem of Skeletal Muscle ['T3(81374)'] (ACabbia/tissueModels-distance), a genome-scale metabolic model of an organism or community that the file does not name: 6 reactions and 16 genes.
The model file names no subsystems; reactions are grouped by the subsystem or pathway that their identifiers have in BiGG, VMH, KEGG or MetaCyc, so a group may be only a fragment of its pathway.

1. 2-Hydroxybutyrate:NAD+ oxidoreductase, EC 1.1.1.27
   2-hydroxybutyric acid + NAD(1-) <=> 2-oxobutanoate + H+ + NADH(2-)  (cytoplasm)
   Genes: HGNC:21481 or HGNC:28335 or HGNC:30866 or (HGNC:6535 and HGNC:6541) or HGNC:6535 or HGNC:6541 or HGNC:6544

2. Acetoacetyl-CoA:acetate CoA-transferase, EC 6.2.1.16
   acetoacetate + ATP(4-) + coenzyme A(4-) => acetoacetyl-CoA(4-) + AMP(2-) + diphosphate(3-)  (cytoplasm)
   Genes: HGNC:21298

3. acetyl-CoA synthase (propionate), EC 6.2.1.17
   ATP(4-) + coenzyme A(4-) + propionate => AMP(2-) + propionyl-CoA(4-) + diphosphate(3-)  (cytoplasm)
   Genes: HGNC:15814 or HGNC:21298

4. Propanoyl-CoA:FAD 2,3-oxidoreductase, mitochondrial, EC 1.3.8.7
   FAD + propionyl-CoA(4-) => FADH2(2-) + acryloyl-CoA(4-)  (mitochondrion)
   Genes: HGNC:21497 or HGNC:21597 or HGNC:30211 or HGNC:87 or HGNC:89 or HGNC:90 or HGNC:91

5. 3-hydroxypropanoate:NAD+ oxidoreductase beta-Alanine metabolism / Propanoate metabolism EC:1.1.1.59
   3-hydroxypropionate + NAD(1-) => H+ + 3-oxopropanoate + NADH(2-)  (mitochondrion)

6. methylmalonate-semialdehyde dehydrogenase (malonic semialdehyde), mitochondrial, EC 1.2.1, 1.2.1.18, 1.2.1.27
   coenzyme A(4-) + 3-oxopropanoate + NAD(1-) => acetyl-CoA(4-) + CO2 + NADH(2-)  (mitochondrion)
   Genes: HGNC:7179

Subsystem: Propanoate metabolism